180_genome (pavan-kumar-s/community_modelling): 2,5-xylenol and 3,5-xylenol degradation
Organism: an organism or community that the file does not name
3 reactions and 2 genes.

- NAD + 2-phenylethanol ⇌ H+ + NADH + alpha-Tolualdehyde in the cytosol. Phenylethylalcohol:NAD+ oxidoreductase (EC 1.1.1.1), encoded by NODE_1_1233356_1230774.
- D-Citramalate ⇌ H2O + Citraconate in the cytosol. (R)-2-Methylmalate hydro-lyase (EC 4.2.1.35), encoded by NODE_1_2120036_2118780.
- NAD + Tyrosol ⇌ H+ + NADH + 4-Hydroxyphenylacetaldehyde in the cytosol. 4-Hydroxyphenylethanol:NAD+ oxidoreductase (EC 1.1.1.1), encoded by NODE_1_1233356_1230774.

Genes: NODE_1_1233356_1230774, NODE_1_2120036_2118780